Biosynthesis of unsaturated fatty acids in Eubacterium eligens (strain ATCC 27750 / VPI C15-48)
Subsystem of Path2Models BMID000000141288, a genome-scale metabolic model of Eubacterium eligens (strain ATCC 27750 / VPI C15-48). It holds 5 reactions and 7 genes.
The model assigns no subsystems; reactions are grouped by the KEGG pathway of their KEGG reaction, so a group may be only a fragment of its pathway. Arrows are two-way because the pipeline did not curate directions.

1. R07764 (MNXR148_i), EC 4.2.1.134
   H2O + (2E)-Octadecenoyl-[acp] <=> 3-Hydroxyoctadecanoyl-[acp]  (intracellular)
   Genes: fabZ [EUBELI_01718] or fabZ [EUBELI_20279]
   KEGG R07764

2. R07763 (MNXR192_i), EC 1.1.1.100
   H(+) + 3-Oxostearoyl-[acp] + NADPH <=> 3-Hydroxyoctadecanoyl-[acp] + NADP(+)  (intracellular)
   Genes: ymfI [EUBELI_00362] or fabG [EUBELI_01720] or EUBELI_RS11635 [EUBELI_20280]
   KEGG R07763

3. R07759 (MNXR60504_i), EC 1.1.1.-, 1.1.1.211, 1.1.1.330
   H(+) + 3-oxooctadecanoyl-CoA(4-) + NADPH <=> 3-hydroxyoctadecanoyl-CoA(4-) + NADP(+)  (intracellular)
   Genes: ymfI [EUBELI_00362] or fabG [EUBELI_01720] or EUBELI_RS11635 [EUBELI_20280]
   KEGG R07759

4. R07762 (MNXR36453_i), EC 2.3.1.179, 2.3.1.199, 2.3.1.41
   CO(2) + 3-Oxostearoyl-[acp] + holo-[acyl-carrier protein] <=> carboxyacetyl-[acyl-carrier protein] + palmitoyl-[acyl-carrier protein]  (intracellular)
   Genes: fabF [EUBELI_01719] or EUBELI_RS11640 [EUBELI_20281]
   KEGG R07762

5. R07765 (MNXR1839_i), EC 1.3.1.93
   H(+) + NADH(2-) + (2E)-Octadecenoyl-[acp] <=> Octadecanoyl-[acyl-carrier protein] + NAD(+)  (intracellular)
   Genes: EUBELI_RS08285 [EUBELI_01722]
   KEGG R07765